One subsystem of AGORA2 Klebsiella pneumoniae 361 1301, a genome-scale metabolic model of Klebsiella pneumoniae 361 1301, version 2.01: 4 reactions and 6 genes.
Reactions are grouped by the subsystem they have in other AGORA2 strains.

reaction | equation | compartment | EC | gene rule | PMID
Adenine Phosphoribosyltransferase | Adenine + 5-Phospho-alpha-D-ribose 1-diphosphate => AMP + Diphosphate | cytoplasm | 2.4.2.7, 2.4.2.8 | WP_002892145.1 or J050_RS09260 | -
Guanine Phosphoribosyltransferase | Guanine + 5-Phospho-alpha-D-ribose 1-diphosphate => GMP + Diphosphate | cytoplasm | 2.4.2.22, 2.4.2.7, 2.4.2.8 | J050_RS07835 or J050_RS18075 | -
Hypoxanthine Phosphoribosyltransferase (Hypoxanthine) | Hypoxanthine + 5-Phospho-alpha-D-ribose 1-diphosphate => IMP + Diphosphate | cytoplasm | 2.4.2.8 | J050_RS07835 | -
uracil phosphoribosyltransferase | 5-Phospho-alpha-D-ribose 1-diphosphate + uracil => Diphosphate + UMP | cytoplasm | 2.4.2.9 | (WP_002913827.1 or J050_RS07370) and unknown gene | -

Subsystem: Nucleotide salvage pathway